Transport, Inner Membrane in an organism or community that the file does not name (part 1 of 2)
Subsystem of jmc_EC_iJO_KO (jeremymchacon/comets_protocols), a genome-scale metabolic model of an organism or community that the file does not name. It holds 321 reactions.
The model file names no subsystems; reactions are grouped by the subsystem or pathway that their identifiers have in BiGG, VMH, KEGG or MetaCyc, so a group may be only a fragment of its pathway.

reaction | equation | compartment | EC | gene rule | PMID
12DGR120tipp: 1,2 diacylglycerol transport via flipping (periplasm to cytoplasm, n-C12:0) | 1,2-Diacyl-sn-glycerol (didodecanoyl, n-C12:0) [periplasm] => 1,2-Diacyl-sn-glycerol (didodecanoyl, n-C12:0) [cytosol] | several | - | - | -
12DGR140tipp: 1,2 diacylglycerol transport via flipping (periplasm to cytoplasm, n-C14:0) | 1,2-Diacyl-sn-glycerol (ditetradecanoyl, n-C14:0) [periplasm] => 1,2-Diacyl-sn-glycerol (ditetradecanoyl, n-C14:0) [cytosol] | several | - | - | -
12DGR141tipp: 1,2 diacylglycerol transport via flipping (periplasm to cytoplasm, n-C14:1) | 1,2-Diacyl-sn-glycerol (ditetradec-7-enoyl, n-C14:1) [periplasm] => 1,2-Diacyl-sn-glycerol (ditetradec-7-enoyl, n-C14:1) [cytosol] | several | - | - | -
12DGR160tipp: 1,2 diacylglycerol transport via flipping (periplasm to cytoplasm, n-C16:0) | 1,2-Diacyl-sn-glycerol (dihexadecanoyl, n-C16:0) [periplasm] => 1,2-Diacyl-sn-glycerol (dihexadecanoyl, n-C16:0) [cytosol] | several | - | - | -
12DGR161tipp: 1,2 diacylglycerol transport via flipping (periplasm to cytoplasm, n-C16:1) | 1,2-Diacyl-sn-glycerol (dihexadec-9-enoyl, n-C16:1) [periplasm] => 1,2-Diacyl-sn-glycerol (dihexadec-9-enoyl, n-C16:1) [cytosol] | several | - | - | -
12DGR180tipp: 1,2 diacylglycerol transport via flipping (periplasm to cytoplasm, n-C18:0) | 1,2-Diacyl-sn-glycerol (dioctadecanoyl, n-C18:0) [periplasm] => 1,2-Diacyl-sn-glycerol (dioctadecanoyl, n-C18:0) [cytosol] | several | - | - | -
12DGR181tipp: 1,2 diacylglycerol transport via flipping (periplasm to cytoplasm, n-C18:1) | 1,2-Diacyl-sn-glycerol (dioctadec-11-enoyl, n-C18:1) [periplasm] => 1,2-Diacyl-sn-glycerol (dioctadec-11-enoyl, n-C18:1) [cytosol] | several | - | - | -
12PPDRtpp: (R)-Propane-1,2-diol facilitated transport (periplasm) | (R)-Propane-1,2-diol [periplasm] <=> (R)-Propane-1,2-diol [cytosol] | several | - | - | -
12PPDStpp: (S)-Propane-1,2-diol facilitated transport (periplasm) | (S)-Propane-1,2-diol [periplasm] <=> (S)-Propane-1,2-diol [cytosol] | several | - | - | -
14GLUCANabcpp: 1,4-alpha-D-glucan transport via ABC system (periplasm) | 1,4-alpha-D-glucan [periplasm] + ATP C10H12N5O13P3 [cytosol] + H2O [cytosol] => 1,4-alpha-D-glucan [cytosol] + ADP C10H12N5O10P2 [cytosol] + H+ [cytosol] + Phosphate [cytosol] | several | - | - | -
23DAPPAt2pp: 2,3-diaminopropionate transport in via proton symport | 2,3-diaminopropionate [periplasm] + H+ [periplasm] => 2,3-diaminopropionate [cytosol] + H+ [cytosol] | several | - | - | -
DAPabcpp: M-diaminopimelic acid ABC transport (periplasm) | Meso-2,6-Diaminoheptanedioate [periplasm] + ATP C10H12N5O13P3 [cytosol] + H2O [cytosol] => Meso-2,6-Diaminoheptanedioate [cytosol] + ADP C10H12N5O10P2 [cytosol] + H+ [cytosol] + Phosphate [cytosol] | several | - | - | -
2AGPE120tipp: 2-Acyl-sn-glycero-3-phosphoethanolamine (n-C12:0) transporter via facilitated diffusion (periplasm) | 2-Acyl-sn-glycero-3-phosphoethanolamine (n-C12:0) [periplasm] => 2-Acyl-sn-glycero-3-phosphoethanolamine (n-C12:0) [cytosol] | several | - | - | -
2AGPE140tipp: 2-Acyl-sn-glycero-3-phosphoethanolamine (n-C14:0) transporter via facilitated diffusion (periplasm) | 2-Acyl-sn-glycero-3-phosphoethanolamine (n-C14:0) [periplasm] => 2-Acyl-sn-glycero-3-phosphoethanolamine (n-C14:0) [cytosol] | several | - | - | -
2AGPE141tipp: 2-Acyl-sn-glycero-3-phosphoethanolamine (n-C14:1) transporter via facilitated diffusion (periplasm) | 2-Acyl-sn-glycero-3-phosphoethanolamine (n-C14:1) [periplasm] => 2-Acyl-sn-glycero-3-phosphoethanolamine (n-C14:1) [cytosol] | several | - | - | -
2AGPE160tipp: 2-Acyl-sn-glycero-3-phosphoethanolamine (n-C16:0) transporter via facilitated diffusion (periplasm) | 2-Acyl-sn-glycero-3-phosphoethanolamine (n-C16:0) [periplasm] => 2-Acyl-sn-glycero-3-phosphoethanolamine (n-C16:0) [cytosol] | several | - | - | -
2AGPE161tipp: 2-Acyl-sn-glycero-3-phosphoethanolamine (n-C16:1) transporter via facilitated diffusion (periplasm) | 2-Acyl-sn-glycero-3-phosphoethanolamine (n-C16:1) [periplasm] => 2-Acyl-sn-glycero-3-phosphoethanolamine (n-C16:1) [cytosol] | several | - | - | -
2AGPE180tipp: 2-Acyl-sn-glycero-3-phosphoethanolamine (n-C18:0) transporter via facilitated diffusion (periplasm) | 2-Acyl-sn-glycero-3-phosphoethanolamine (n-C18:0) [periplasm] => 2-Acyl-sn-glycero-3-phosphoethanolamine (n-C18:0) [cytosol] | several | - | - | -
2AGPE181tipp: 2-Acyl-sn-glycero-3-phosphoethanolamine (n-C18:1) transporter via facilitated diffusion (periplasm) | 2-Acyl-sn-glycero-3-phosphoethanolamine (n-C18:1) [periplasm] => 2-Acyl-sn-glycero-3-phosphoethanolamine (n-C18:1) [cytosol] | several | - | - | -
2AGPG120tipp: 2-Acyl-sn-glycero-3-phosphoglycerol (n-C12:0) transporter via facilitated diffusion (periplasm) | 2-Acyl-sn-glycero-3-phosphoglycerol (n-C12:0) [periplasm] => 2-Acyl-sn-glycero-3-phosphoglycerol (n-C12:0) [cytosol] | several | - | - | -
2AGPG140tipp: 2-Acyl-sn-glycero-3-phosphoglycerol (n-C14:0) transporter via facilitated diffusion (periplasm) | 2-Acyl-sn-glycero-3-phosphoglycerol (n-C14:0) [periplasm] => 2-Acyl-sn-glycero-3-phosphoglycerol (n-C14:0) [cytosol] | several | - | - | -
2AGPG141tipp: 2-Acyl-sn-glycero-3-phosphoglycerol (n-C14:1) transporter via facilitated diffusion (periplasm) | 2-Acyl-sn-glycero-3-phosphoglycerol (n-C14:1) [periplasm] => 2-Acyl-sn-glycero-3-phosphoglycerol (n-C14:1) [cytosol] | several | - | - | -
2AGPG160tipp: 2-Acyl-sn-glycero-3-phosphoglycerol (n-C16:0) transporter via facilitated diffusion (periplasm) | 2-Acyl-sn-glycero-3-phosphoglycerol (n-C16:0) [periplasm] => 2-Acyl-sn-glycero-3-phosphoglycerol (n-C16:0) [cytosol] | several | - | - | -
2AGPG161tipp: 2-Acyl-sn-glycero-3-phosphoglycerol (n-C16:1) transporter via facilitated diffusion (periplasm) | 2-Acyl-sn-glycero-3-phosphoglycerol (n-C16:1) [periplasm] => 2-Acyl-sn-glycero-3-phosphoglycerol (n-C16:1) [cytosol] | several | - | - | -
2AGPG180tipp: 2-Acyl-sn-glycero-3-phosphoglycerol (n-C18:0) transporter via facilitated diffusion (periplasm) | 2-Acyl-sn-glycero-3-phosphoglycerol (n-C18:0) [periplasm] => 2-Acyl-sn-glycero-3-phosphoglycerol (n-C18:0) [cytosol] | several | - | - | -
2AGPG181tipp: 2-Acyl-sn-glycero-3-phosphoglycerol (n-C18:1) transporter via facilitated diffusion (periplasm) | 2-Acyl-sn-glycero-3-phosphoglycerol (n-C18:1) [periplasm] => 2-Acyl-sn-glycero-3-phosphoglycerol (n-C18:1) [cytosol] | several | - | - | -
2AGPA120tipp: 2-Acyl-sn-glycero-3-phosphatidate (n-C12:0) transporter via facilitated diffusion (periplasm) | 2-dodecanoyl-sn-glycerol 3-phosphate [periplasm] => 2-dodecanoyl-sn-glycerol 3-phosphate [cytosol] | several | - | - | -
DDGLCNt2rpp: 2-dehydro-3-deoxy-D-gluconate transport via proton symport, reversible (periplasm) | 2-Dehydro-3-deoxy-D-gluconate [periplasm] + H+ [periplasm] <=> 2-Dehydro-3-deoxy-D-gluconate [cytosol] + H+ [cytosol] | several | - | - | -
2AGPA161tipp: 2-Acyl-sn-glycero-3-phosphatidate (n-C16:1) transporter via facilitated diffusion (periplasm) | 2-hexadec-9-enoyl-sn-glycerol 3-phosphate [periplasm] => 2-hexadec-9-enoyl-sn-glycerol 3-phosphate [cytosol] | several | - | - | -
2AGPA160tipp: 2-Acyl-sn-glycero-3-phosphatidate (n-C16:0) transporter via facilitated diffusion (periplasm) | 2-hexadecanoyl-sn-glycerol 3-phosphate [periplasm] => 2-hexadecanoyl-sn-glycerol 3-phosphate [cytosol] | several | - | - | -
2AGPA181tipp: 2-Acyl-sn-glycero-3-phosphatidate (n-C18:1) transporter via facilitated diffusion (periplasm) | 2-octadec-11-enoyl-sn-glycerol 3-phosphate [periplasm] => 2-octadec-11-enoyl-sn-glycerol 3-phosphate [cytosol] | several | - | - | -
2AGPA180tipp: 2-Acyl-sn-glycero-3-phosphatidate (n-C18:0) transporter via facilitated diffusion (periplasm) | 2-octadecanoyl-sn-glycerol 3-phosphate [periplasm] => 2-octadecanoyl-sn-glycerol 3-phosphate [cytosol] | several | - | - | -
2AGPA141tipp: 2-Acyl-sn-glycero-3-phosphatidate (n-C14:1) transporter via facilitated diffusion (periplasm) | 2-tetradec-7-enoyl-sn-glycerol 3-phosphate [periplasm] => 2-tetradec-7-enoyl-sn-glycerol 3-phosphate [cytosol] | several | - | - | -
2AGPA140tipp: 2-Acyl-sn-glycero-3-phosphatidate (n-C14:0) transporter via facilitated diffusion (periplasm) | 2-tetradecanoyl-sn-glycerol 3-phosphate [periplasm] => 2-tetradecanoyl-sn-glycerol 3-phosphate [cytosol] | several | - | - | -
HCINNMt2rpp: 3-hydroxycinnamic acid transport via proton symport, reversible (periplasm) | 3-hydroxycinnamic acid [periplasm] + H+ [periplasm] <=> 3-hydroxycinnamic acid [cytosol] + H+ [cytosol] | several | - | - | -
3HPPtpp: 3-hydroxypropionate transport via proton symport (periplasm) | 3-Hydroxypropanoate [cytosol] + H+ [cytosol] => 3-Hydroxypropanoate [periplasm] + H+ [periplasm] | several | - | - | -
HPPPNt2rpp: 3-(3-hydroxyphenyl)propionate transport via proton symport, reversible (periplasm) | 3-(3-hydroxy-phenyl)propionate [periplasm] + H+ [periplasm] <=> 3-(3-hydroxy-phenyl)propionate [cytosol] + H+ [cytosol] | several | - | - | -
5DGLCNt2rpp: 5-Dehydro-D-gluconate transport via proton symport, reversible (periplasm) | 5-Dehydro-D-gluconate [periplasm] + H+ [periplasm] <=> 5-Dehydro-D-gluconate [cytosol] + H+ [cytosol] | several | - | - | -
5MTRtpp: 5-Methylthio-D-ribose transport via proton symport (periplasm) | 5-Methylthio-D-ribose [cytosol] + H+ [cytosol] => 5-Methylthio-D-ribose [periplasm] + H+ [periplasm] | several | - | - | -
LALADGLUtpp: L-alanyl-D-glutamate transport in via proton symport (periplasm) | L-alanine-D-glutamate [periplasm] + H+ [periplasm] => L-alanine-D-glutamate [cytosol] + H+ [cytosol] | several | - | - | -
LALALGLUtpp: L-alanyl-L-glutamate transport in via proton symport (periplasm) | L-alanine-L-glutamate [periplasm] + H+ [periplasm] => L-alanine-L-glutamate [cytosol] + H+ [cytosol] | several | - | - | -
ACt2rpp: Acetate reversible transport via proton symport (periplasm) | Acetate [periplasm] + H+ [periplasm] <=> Acetate [cytosol] + H+ [cytosol] | several | - | - | -
ACt4pp: Na+/Acetate symport (periplasm) | Sodium [periplasm] + Acetate [periplasm] => Sodium [cytosol] + Acetate [cytosol] | several | - | - | -
ACACt2pp: Acetoacetate transport via proton symport  (periplasm) | Acetoacetate [periplasm] + H+ [periplasm] <=> Acetoacetate [cytosol] + H+ [cytosol] | several | - | - | -
ACALDtpp: Acetaldehyde reversible transport (periplasm) | Acetaldehyde [periplasm] <=> Acetaldehyde [cytosol] | several | - | - | -
ACGAptspp: N-Acetyl-D-glucosamine transport via PEP:Pyr PTS  (periplasm) | N-Acetyl-D-glucosamine [periplasm] + Phosphoenolpyruvate [cytosol] => N-Acetyl-D-glucosamine 6-phosphate [cytosol] + Pyruvate [cytosol] | several | - | - | -
PYRt2rpp: Pyruvate reversible transport via proton symport (periplasm) | Pyruvate [periplasm] + H+ [periplasm] <=> H+ [cytosol] + Pyruvate [cytosol] | several | - | - | -
ACMANAptspp: N-acetyl-D-mannosamine transport via PTS  (periplasm) | N-Acetyl-D-mannosamine [periplasm] + Phosphoenolpyruvate [cytosol] => N-Acetyl-D-mannosamine 6-phosphate [cytosol] + Pyruvate [cytosol] | several | - | - | -
ACMUMptspp: N-acetylmuramate transport via PEP:Pyr PTS (periplasm) | N-Acetylmuramate [periplasm] + Phosphoenolpyruvate [cytosol] => N-acetylmuramate 6-phosphate [cytosol] + Pyruvate [cytosol] | several | - | - | -
ACNAMt2pp: N-acetylneuraminate proton symport (periplasm) | N-Acetylneuraminate [periplasm] + H+ [periplasm] => N-Acetylneuraminate [cytosol] + H+ [cytosol] | several | - | - | -
ACSERtpp: O-Acetyl-L-serine export via facilitated transport | O-Acetyl-L-serine [cytosol] => O-Acetyl-L-serine [periplasm] | several | - | - | -
ADEt2rpp: Adenine transport via proton symport (reversible) (periplasm) | Adenine [periplasm] + H+ [periplasm] <=> Adenine [cytosol] + H+ [cytosol] | several | - | - | -
ADNt2pp: Adenosine transport in via proton symport (periplasm) | Adenosine [periplasm] + H+ [periplasm] => Adenosine [cytosol] + H+ [cytosol] | several | - | - | -
ADOCBLabcpp: Adenosylcobalamin transport via ABC system (periplasm) | Adenosylcobalamin [periplasm] + ATP C10H12N5O13P3 [cytosol] + H2O [cytosol] => Adenosylcobalamin [cytosol] + ADP C10H12N5O10P2 [cytosol] + H+ [cytosol] + Phosphate [cytosol] | several | - | - | -
ALAALAabcpp: D-alanyl-D-alanine (DalaDala) transport via ABC system (periplasm) | D-Alanyl-D-alanine [periplasm] + ATP C10H12N5O13P3 [cytosol] + H2O [cytosol] => D-Alanyl-D-alanine [cytosol] + ADP C10H12N5O10P2 [cytosol] + H+ [cytosol] + Phosphate [cytosol] | several | - | - | -
ALAabcpp: L-alanine transport via ABC system (periplasm) | ala-L [periplasm] + ATP C10H12N5O13P3 [cytosol] + H2O [cytosol] => ADP C10H12N5O10P2 [cytosol] + ala-L [cytosol] + H+ [cytosol] + Phosphate [cytosol] | several | - | - | -
ALLabcpp: D-allose transport via ABC system (periplasm) | all-D [periplasm] + ATP C10H12N5O13P3 [cytosol] + H2O [cytosol] => ADP C10H12N5O10P2 [cytosol] + all-D [cytosol] + H+ [cytosol] + Phosphate [cytosol] | several | - | - | -
ARBTNabcpp: Aerobactin transport via ABC system (periplasm) | arbtn-fe3 [periplasm] + ATP C10H12N5O13P3 [cytosol] + H2O [cytosol] => arbtn-fe3 [cytosol] + ADP C10H12N5O10P2 [cytosol] + H+ [cytosol] + Phosphate [cytosol] | several | - | - | -
ASNabcpp: L-asparagine transport via ABC system (periplasm) | asn-L [periplasm] + ATP C10H12N5O13P3 [cytosol] + H2O [cytosol] => ADP C10H12N5O10P2 [cytosol] + asn-L [cytosol] + H+ [cytosol] + Phosphate [cytosol] | several | - | - | -
ASNt2rpp: L-asparagine reversible transport via proton symport (periplasm) | asn-L [periplasm] + H+ [periplasm] <=> asn-L [cytosol] + H+ [cytosol] | several | - | - | -
ASO3t8pp: Arsenite efflux via ATP hydrolysis (periplasm) | Arsenite [cytosol] + ATP C10H12N5O13P3 [cytosol] + H2O [cytosol] => Arsenite [periplasm] + ADP C10H12N5O10P2 [cytosol] + H+ [cytosol] + Phosphate [cytosol] | several | 3.6.3.16 | - | -
ASPabcpp: L-aspartate transport via ABC system (periplasm) | asp-L [periplasm] + ATP C10H12N5O13P3 [cytosol] + H2O [cytosol] => ADP C10H12N5O10P2 [cytosol] + asp-L [cytosol] + H+ [cytosol] + Phosphate [cytosol] | several | 3.6.3.21 | - | -
BUTSO3abcpp: Butanesulfonate transport via ABC system (periplasm) | Butanesulfonate [periplasm] + ATP C10H12N5O13P3 [cytosol] + H2O [cytosol] => Butanesulfonate [cytosol] + ADP C10H12N5O10P2 [cytosol] + H+ [cytosol] + Phosphate [cytosol] | several | - | - | -
CBIuabcpp: Cobinamide transport via ABC system (uptake, periplasm) | Cobinamide [periplasm] + ATP C10H12N5O13P3 [cytosol] + H2O [cytosol] => ADP C10H12N5O10P2 [cytosol] + Cobinamide [cytosol] + H+ [cytosol] + Phosphate [cytosol] | several | 3.6.3.33 | - | -
CBL1abcpp: Cob(1)alamin transport via ABC system (periplasm) | Cob(I)alamin [periplasm] + ATP C10H12N5O13P3 [cytosol] + H2O [cytosol] => ADP C10H12N5O10P2 [cytosol] + Cob(I)alamin [cytosol] + H+ [cytosol] + Phosphate [cytosol] | several | 3.6.3.33 | - | -
CGLYabcpp: L-Cysteinylglycine (Cys-Gly) transport via ABC system (periplasm) | Cys Gly C5H10N2O3S [periplasm] + ATP C10H12N5O13P3 [cytosol] + H2O [cytosol] => Cys Gly C5H10N2O3S [cytosol] + ADP C10H12N5O10P2 [cytosol] + H+ [cytosol] + Phosphate [cytosol] | several | - | - | -
CHLabcpp: Choline transport via ABC system (periplasm) | Choline C5H14NO [periplasm] + ATP C10H12N5O13P3 [cytosol] + H2O [cytosol] => Choline C5H14NO [cytosol] + ADP C10H12N5O10P2 [cytosol] + H+ [cytosol] + Phosphate [cytosol] | several | - | - | -
CPGNabcpp: Coprogen transport via ABC system (periplasm) | Coprogen [periplasm] + ATP C10H12N5O13P3 [cytosol] + H2O [cytosol] => Coprogen [cytosol] + ADP C10H12N5O10P2 [cytosol] + H+ [cytosol] + Phosphate [cytosol] | several | - | - | -
CRNabcpp: L-carnitine transport via ABC system (periplasm) | L-Carnitine [periplasm] + ATP C10H12N5O13P3 [cytosol] + H2O [cytosol] => ADP C10H12N5O10P2 [cytosol] + L-Carnitine [cytosol] + H+ [cytosol] + Phosphate [cytosol] | several | - | - | -
CRNt2rpp: L-carnitine outward transport (H+ antiport) | L-Carnitine [periplasm] + H+ [periplasm] <=> L-Carnitine [cytosol] + H+ [cytosol] | several | - | - | -
CTBTabcpp: Crotonobetaine transport via ABC system (periplasm) | Crotonobetaine [periplasm] + ATP C10H12N5O13P3 [cytosol] + H2O [cytosol] => ADP C10H12N5O10P2 [cytosol] + Crotonobetaine [cytosol] + H+ [cytosol] + Phosphate [cytosol] | several | - | - | -
CTBTt2rpp: Cronobetaine outward transport (H+ antiport) | Crotonobetaine [periplasm] + H+ [periplasm] <=> Crotonobetaine [cytosol] + H+ [cytosol] | several | - | - | -
CYSDabcpp: D-cysteine uptake via ABC system (periplasm) | cys-D [periplasm] + ATP C10H12N5O13P3 [cytosol] + H2O [cytosol] => cys-D [cytosol] + ADP C10H12N5O10P2 [cytosol] + H+ [cytosol] + Phosphate [cytosol] | several | - | - | -
ETHSO3abcpp: Ethanesulfonate transport via ABC system (periplasm) | Ethanesulfonate [periplasm] + ATP C10H12N5O13P3 [cytosol] + H2O [cytosol] => ADP C10H12N5O10P2 [cytosol] + Ethanesulfonate [cytosol] + H+ [cytosol] + Phosphate [cytosol] | several | - | - | -
G3PCabcpp: Sn-glycerol-3-phosphocholine transport via ABC system (periplasm) | Sn-Glycero-3-phosphocholine [periplasm] + ATP C10H12N5O13P3 [cytosol] + H2O [cytosol] => Sn-Glycero-3-phosphocholine [cytosol] + ADP C10H12N5O10P2 [cytosol] + H+ [cytosol] + Phosphate [cytosol] | several | - | - | -
G3PEabcpp: Sn-glycerol-3-phosphoethanolamine transport via ABC system (periplasm) | Sn-Glycero-3-phosphoethanolamine [periplasm] + ATP C10H12N5O13P3 [cytosol] + H2O [cytosol] => ADP C10H12N5O10P2 [cytosol] + Sn-Glycero-3-phosphoethanolamine [cytosol] + H+ [cytosol] + Phosphate [cytosol] | several | - | - | -
G3PGabcpp: Sn-glycerol-3-phosphoglycerol transport via ABC system (periplasm) | Glycerophosphoglycerol [periplasm] + ATP C10H12N5O13P3 [cytosol] + H2O [cytosol] => ADP C10H12N5O10P2 [cytosol] + Glycerophosphoglycerol [cytosol] + H+ [cytosol] + Phosphate [cytosol] | several | - | - | -
G3PIabcpp: Sn-glycerol-3-phosphoethanolamine transport via ABC system (periplasm) | Sn-Glycero-3-phospho-1-inositol [periplasm] + ATP C10H12N5O13P3 [cytosol] + H2O [cytosol] => Sn-Glycero-3-phospho-1-inositol [cytosol] + ADP C10H12N5O10P2 [cytosol] + H+ [cytosol] + Phosphate [cytosol] | several | - | - | -
G3PSabcpp: Sn-glycerol-3-phosphoserine transport via ABC system (periplasm) | Glycerophosphoserine [periplasm] + ATP C10H12N5O13P3 [cytosol] + H2O [cytosol] => Glycerophosphoserine [cytosol] + ADP C10H12N5O10P2 [cytosol] + H+ [cytosol] + Phosphate [cytosol] | several | - | - | -
GALabcpp: D-galactose transport via ABC system (periplasm) | D-Galactose [periplasm] + ATP C10H12N5O13P3 [cytosol] + H2O [cytosol] => ADP C10H12N5O10P2 [cytosol] + D-Galactose [cytosol] + H+ [cytosol] + Phosphate [cytosol] | several | 3.6.3.17 | - | -
GLCabcpp: D-glucose transport via ABC system (periplasm) | glc-D [periplasm] + ATP C10H12N5O13P3 [cytosol] + H2O [cytosol] => ADP C10H12N5O10P2 [cytosol] + glc-D [cytosol] + H+ [cytosol] + Phosphate [cytosol] | several | 3.6.3.17 | - | -
GLNabcpp: L-glutamine transport via ABC system (periplasm) | gln-L [periplasm] + ATP C10H12N5O13P3 [cytosol] + H2O [cytosol] => ADP C10H12N5O10P2 [cytosol] + gln-L [cytosol] + H+ [cytosol] + Phosphate [cytosol] | several | 3.6.3.21 | - | -
GLUabcpp: L-glutamate transport via ABC system (periplasm) | ATP C10H12N5O13P3 [cytosol] + H2O [cytosol] + glu-L [periplasm] => ADP C10H12N5O10P2 [cytosol] + glu-L [cytosol] + H+ [cytosol] + Phosphate [cytosol] | several | 3.6.3.21 | - | -
GLUABUTt7pp: 4-aminobutyrate/glutamate antiport (periplasm) | glu-L [periplasm] + 4-Aminobutanoate [cytosol] <=> glu-L [cytosol] + 4-Aminobutanoate [periplasm] | several | - | - | -
ABUTt2pp: 4-aminobutyrate transport in via proton symport (periplasm) | 4-Aminobutanoate [periplasm] + H+ [periplasm] => 4-Aminobutanoate [cytosol] + H+ [cytosol] | several | - | - | -
GLUt2rpp: L-glutamate transport via proton symport, reversible (periplasm) | glu-L [periplasm] + H+ [periplasm] <=> glu-L [cytosol] + H+ [cytosol] | several | - | - | -
GLYBabcpp: Glycine betaine transport via ABC system (periplasm) | Glycine betaine [periplasm] + ATP C10H12N5O13P3 [cytosol] + H2O [cytosol] => Glycine betaine [cytosol] + ADP C10H12N5O10P2 [cytosol] + H+ [cytosol] + Phosphate [cytosol] | several | - | - | -
GLYC2Pabcpp: Sn-Glycerol 2-phosphate transport via ABC system (periplasm) | Glycerol 2-phosphate [periplasm] + ATP C10H12N5O13P3 [cytosol] + H2O [cytosol] => Glycerol 2-phosphate [cytosol] + ADP C10H12N5O10P2 [cytosol] + H+ [cytosol] + Phosphate [cytosol] | several | - | - | -
GLYC3Pabcpp: Sn-Glycerol 3-phosphate transport via ABC system (periplasm) | Glycerol 3-phosphate [periplasm] + ATP C10H12N5O13P3 [cytosol] + H2O [cytosol] => ADP C10H12N5O10P2 [cytosol] + Glycerol 3-phosphate [cytosol] + H+ [cytosol] + Phosphate [cytosol] | several | 3.6.3.20 | - | -
HISabcpp: L-histidine transport via ABC system (periplasm) | his-L [periplasm] + ATP C10H12N5O13P3 [cytosol] + H2O [cytosol] => ADP C10H12N5O10P2 [cytosol] + H+ [cytosol] + his-L [cytosol] + Phosphate [cytosol] | several | 3.6.3.21 | - | -
HISt2rpp: L-histidine reversible transport via proton symport (periplasm) | H+ [periplasm] + his-L [periplasm] <=> H+ [cytosol] + his-L [cytosol] | several | - | - | -
ILEabcpp: L-isoleucine transport via ABC system (periplasm) | ile-L [periplasm] + ATP C10H12N5O13P3 [cytosol] + H2O [cytosol] => ADP C10H12N5O10P2 [cytosol] + H+ [cytosol] + ile-L [cytosol] + Phosphate [cytosol] | several | - | - | -
ILEt2rpp: L-isoleucine reversible transport via proton symport (periplasm) | H+ [periplasm] + ile-L [periplasm] <=> H+ [cytosol] + ile-L [cytosol] | several | - | - | -
ISETACabcpp: Isethionate transport via ABC system (periplasm) | Isethionic acid [periplasm] + ATP C10H12N5O13P3 [cytosol] + H2O [cytosol] => Isethionic acid [cytosol] + ADP C10H12N5O10P2 [cytosol] + H+ [cytosol] + Phosphate [cytosol] | several | - | - | -
K2L4Aabcpp: KDO(2)-lipid IV A transport via ABC system (periplasm) | ATP C10H12N5O13P3 [cytosol] + H2O [cytosol] + KDO(2)-lipid IV(A) [cytosol] => KDO(2)-lipid IV(A) [periplasm] + ADP C10H12N5O10P2 [cytosol] + H+ [cytosol] + Phosphate [cytosol] | several | - | - | -
LEUabcpp: L-leucine transport via ABC system (periplasm) | leu-L [periplasm] + ATP C10H12N5O13P3 [cytosol] + H2O [cytosol] => ADP C10H12N5O10P2 [cytosol] + H+ [cytosol] + leu-L [cytosol] + Phosphate [cytosol] | several | - | - | -
LEUt2rpp: L-leucine reversible transport via proton symport (periplasm) | H+ [periplasm] + leu-L [periplasm] <=> H+ [cytosol] + leu-L [cytosol] | several | - | - | -
MALTHXabcpp: Maltohexaose transport via ABC system (periplasm) | Maltohexaose [periplasm] + ATP C10H12N5O13P3 [cytosol] + H2O [cytosol] => ADP C10H12N5O10P2 [cytosol] + H+ [cytosol] + Maltohexaose [cytosol] + Phosphate [cytosol] | several | - | - | -
MALTPTabcpp: Maltopentaose transport via ABC system (periplasm) | Maltopentaose [periplasm] + ATP C10H12N5O13P3 [cytosol] + H2O [cytosol] => Maltopentaose [cytosol] + ADP C10H12N5O10P2 [cytosol] + H+ [cytosol] + Phosphate [cytosol] | several | - | - | -
MALTTRabcpp: Maltotriose transport via ABC system (periplasm) | Maltotriose C18H32O16 [periplasm] + ATP C10H12N5O13P3 [cytosol] + H2O [cytosol] => Maltotriose C18H32O16 [cytosol] + ADP C10H12N5O10P2 [cytosol] + H+ [cytosol] + Phosphate [cytosol] | several | 3.6.3 | - | -
MALTTTRabcpp: Maltotetraose transport via ABC system (periplasm) | Maltotetraose [periplasm] + ATP C10H12N5O13P3 [cytosol] + H2O [cytosol] => Maltotetraose [cytosol] + ADP C10H12N5O10P2 [cytosol] + H+ [cytosol] + Phosphate [cytosol] | several | 3.6.3 | - | -
MALTabcpp: Maltose transport via ABC system (periplasm) | Maltose C12H22O11 [periplasm] + ATP C10H12N5O13P3 [cytosol] + H2O [cytosol] => ADP C10H12N5O10P2 [cytosol] + H+ [cytosol] + Maltose C12H22O11 [cytosol] + Phosphate [cytosol] | several | 3.6.3.19 | - | -
METDabcpp: D-methionine transport via ABC system (periplasm) | met-D [periplasm] + ATP C10H12N5O13P3 [cytosol] + H2O [cytosol] => met-D [cytosol] + ADP C10H12N5O10P2 [cytosol] + H+ [cytosol] + Phosphate [cytosol] | several | - | - | -
METSOX1abcpp: L-methionine S-oxide transport via ABC system (periplasm) | metsox-S-L [periplasm] + ATP C10H12N5O13P3 [cytosol] + H2O [cytosol] => metsox-S-L [cytosol] + ADP C10H12N5O10P2 [cytosol] + H+ [cytosol] + Phosphate [cytosol] | several | - | - | -
METSOX2abcpp: L-methionine R-oxide transport via ABC system (periplasm) | metsox-R-L [periplasm] + ATP C10H12N5O13P3 [cytosol] + H2O [cytosol] => metsox-R-L [cytosol] + ADP C10H12N5O10P2 [cytosol] + H+ [cytosol] + Phosphate [cytosol] | several | - | - | -
METabcpp: L-methionine transport via ABC system (periplasm) | met-L [periplasm] + ATP C10H12N5O13P3 [cytosol] + H2O [cytosol] => ADP C10H12N5O10P2 [cytosol] + H+ [cytosol] + met-L [cytosol] + Phosphate [cytosol] | several | - | - | -
MSO3abcpp: Methanesulfonate transport via ABC system (periplasm) | Methanesulfonate [periplasm] + ATP C10H12N5O13P3 [cytosol] + H2O [cytosol] => Methanesulfonate [cytosol] + ADP C10H12N5O10P2 [cytosol] + H+ [cytosol] + Phosphate [cytosol] | several | - | - | -
PA120abcpp: Phosphatidate transport via ABC system (n-C12:0, periplasm) | ATP C10H12N5O13P3 [cytosol] + H2O [cytosol] + 1,2-didodecanoyl-sn-glycerol 3-phosphate [cytosol] => 1,2-didodecanoyl-sn-glycerol 3-phosphate [periplasm] + ADP C10H12N5O10P2 [cytosol] + H+ [cytosol] + Phosphate [cytosol] | several | - | - | -
PA140abcpp: Phosphatidate transport via ABC system (n-C14:0, periplasm) | ATP C10H12N5O13P3 [cytosol] + H2O [cytosol] + 1,2-ditetradecanoyl-sn-glycerol 3-phosphate [cytosol] => 1,2-ditetradecanoyl-sn-glycerol 3-phosphate [periplasm] + ADP C10H12N5O10P2 [cytosol] + H+ [cytosol] + Phosphate [cytosol] | several | - | - | -
PA141abcpp: Phosphatidate transport via ABC system (n-C14:1, periplasm) | ATP C10H12N5O13P3 [cytosol] + H2O [cytosol] + 1,2-ditetradec-7-enoyl-sn-glycerol 3-phosphate [cytosol] => 1,2-ditetradec-7-enoyl-sn-glycerol 3-phosphate [periplasm] + ADP C10H12N5O10P2 [cytosol] + H+ [cytosol] + Phosphate [cytosol] | several | - | - | -
PA160abcpp: Phosphatidate transport via ABC system (n-C16:0, periplasm) | ATP C10H12N5O13P3 [cytosol] + H2O [cytosol] + 1,2-dihexadecanoyl-sn-glycerol 3-phosphate [cytosol] => 1,2-dihexadecanoyl-sn-glycerol 3-phosphate [periplasm] + ADP C10H12N5O10P2 [cytosol] + H+ [cytosol] + Phosphate [cytosol] | several | - | - | -
PA161abcpp: Phosphatidate transport via ABC system (n-C16:1, periplasm) | ATP C10H12N5O13P3 [cytosol] + H2O [cytosol] + 1,2-dihexadec-9-enoyl-sn-glycerol 3-phosphate [cytosol] => 1,2-dihexadec-9-enoyl-sn-glycerol 3-phosphate [periplasm] + ADP C10H12N5O10P2 [cytosol] + H+ [cytosol] + Phosphate [cytosol] | several | - | - | -
PA180abcpp: Phosphatidate transport via ABC system (n-C18:0, periplasm) | ATP C10H12N5O13P3 [cytosol] + H2O [cytosol] + 1,2-dioctadecanoyl-sn-glycerol 3-phosphate [cytosol] => 1,2-dioctadecanoyl-sn-glycerol 3-phosphate [periplasm] + ADP C10H12N5O10P2 [cytosol] + H+ [cytosol] + Phosphate [cytosol] | several | - | - | -
PA181abcpp: Phosphatidate transport via ABC system (n-C18:1, periplasm) | ATP C10H12N5O13P3 [cytosol] + H2O [cytosol] + 1,2-dioctadec-11-enoyl-sn-glycerol 3-phosphate [cytosol] => 1,2-dioctadec-11-enoyl-sn-glycerol 3-phosphate [periplasm] + ADP C10H12N5O10P2 [cytosol] + H+ [cytosol] + Phosphate [cytosol] | several | - | - | -
PE120abcpp: Phosphatidylethanolamine transport via ABC system (n-C12:0, periplasm) | ATP C10H12N5O13P3 [cytosol] + H2O [cytosol] + Phosphatidylethanolamine (didodecanoyl, n-C12:0) [cytosol] => Phosphatidylethanolamine (didodecanoyl, n-C12:0) [periplasm] + ADP C10H12N5O10P2 [cytosol] + H+ [cytosol] + Phosphate [cytosol] | several | - | - | -
PE140abcpp: Phosphatidylethanolamine transport via ABC system (n-C14:0, periplasm) | ATP C10H12N5O13P3 [cytosol] + H2O [cytosol] + Phosphatidylethanolamine (ditetradecanoyl, n-C14:0) [cytosol] => Phosphatidylethanolamine (ditetradecanoyl, n-C14:0) [periplasm] + ADP C10H12N5O10P2 [cytosol] + H+ [cytosol] + Phosphate [cytosol] | several | - | - | -
PE141abcpp: Phosphatidylethanolamine transport via ABC system (n-C14:1, periplasm) | ATP C10H12N5O13P3 [cytosol] + H2O [cytosol] + Phosphatidylethanolamine (ditetradec-7-enoyl, n-C14:1) [cytosol] => Phosphatidylethanolamine (ditetradec-7-enoyl, n-C14:1) [periplasm] + ADP C10H12N5O10P2 [cytosol] + H+ [cytosol] + Phosphate [cytosol] | several | - | - | -
PE160abcpp: Phosphatidylethanolamine transport via ABC system (n-C16:0, periplasm) | ATP C10H12N5O13P3 [cytosol] + H2O [cytosol] + Phosphatidylethanolamine (dihexadecanoyl, n-C16:0) [cytosol] => ADP C10H12N5O10P2 [cytosol] + H+ [cytosol] + Phosphate [cytosol] + Phosphatidylethanolamine (dihexadecanoyl, n-C16:0) [periplasm] | several | - | - | -
PE161abcpp: Phosphatidylethanolamine transport via ABC system (n-C16:1, periplasm) | ATP C10H12N5O13P3 [cytosol] + H2O [cytosol] + Phosphatidylethanolamine (dihexadec-9enoyl, n-C16:1) [cytosol] => ADP C10H12N5O10P2 [cytosol] + H+ [cytosol] + Phosphate [cytosol] + Phosphatidylethanolamine (dihexadec-9enoyl, n-C16:1) [periplasm] | several | - | - | -
PE180abcpp: Phosphatidylethanolamine transport via ABC system (n-C18:0, periplasm) | ATP C10H12N5O13P3 [cytosol] + H2O [cytosol] + Phosphatidylethanolamine (dioctadecanoyl, n-C18:0) [cytosol] => Phosphatidylethanolamine (dioctadecanoyl, n-C18:0) [periplasm] + ADP C10H12N5O10P2 [cytosol] + H+ [cytosol] + Phosphate [cytosol] | several | - | - | -
PE181abcpp: Phosphatidylethanolamine transport via ABC system (n-C18:1, periplasm) | ATP C10H12N5O13P3 [cytosol] + H2O [cytosol] + Phosphatidylethanolamine (dioctadec-11-enoyl, n-C18:1) [cytosol] => ADP C10H12N5O10P2 [cytosol] + H+ [cytosol] + Phosphate [cytosol] + Phosphatidylethanolamine (dioctadec-11-enoyl, n-C18:1) [periplasm] | several | - | - | -
PG120abcpp: Phosphatidylglycerol transport via ABC system (n-C12:0, periplasm) | ATP C10H12N5O13P3 [cytosol] + H2O [cytosol] + Phosphatidylglycerol (didodecanoyl, n-C12:0) [cytosol] => Phosphatidylglycerol (didodecanoyl, n-C12:0) [periplasm] + ADP C10H12N5O10P2 [cytosol] + H+ [cytosol] + Phosphate [cytosol] | several | - | - | -
PG140abcpp: Phosphatidylglycerol transport via ABC system (n-C14:0, periplasm) | ATP C10H12N5O13P3 [cytosol] + H2O [cytosol] + Phosphatidylglycerol (ditetradecanoyl, n-C14:0) [cytosol] => Phosphatidylglycerol (ditetradecanoyl, n-C14:0) [periplasm] + ADP C10H12N5O10P2 [cytosol] + H+ [cytosol] + Phosphate [cytosol] | several | - | - | -
PG141abcpp: Phosphatidylglycerol transport via ABC system (n-C14:1, periplasm) | ATP C10H12N5O13P3 [cytosol] + H2O [cytosol] + Phosphatidylglycerol (ditetradec-7-enoyl, n-C14:1) [cytosol] => Phosphatidylglycerol (ditetradec-7-enoyl, n-C14:1) [periplasm] + ADP C10H12N5O10P2 [cytosol] + H+ [cytosol] + Phosphate [cytosol] | several | - | - | -
PG160abcpp: Phosphatidylglycerol transport via ABC system (n-C16:0, periplasm) | ATP C10H12N5O13P3 [cytosol] + H2O [cytosol] + Phosphatidylglycerol (dihexadecanoyl, n-C16:0) [cytosol] => ADP C10H12N5O10P2 [cytosol] + H+ [cytosol] + Phosphate [cytosol] + Phosphatidylglycerol (dihexadecanoyl, n-C16:0) [periplasm] | several | - | - | -
PG161abcpp: Phosphatidylglycerol transport via ABC system (n-C16:1, periplasm) | ATP C10H12N5O13P3 [cytosol] + H2O [cytosol] + Phosphatidylglycerol (dihexadec-9-enoyl, n-C16:1) [cytosol] => ADP C10H12N5O10P2 [cytosol] + H+ [cytosol] + Phosphate [cytosol] + Phosphatidylglycerol (dihexadec-9-enoyl, n-C16:1) [periplasm] | several | - | - | -
PG180abcpp: Phosphatidylglycerol transport via ABC system (n-C18:0, periplasm) | ATP C10H12N5O13P3 [cytosol] + H2O [cytosol] + Phosphatidylglycerol (dioctadecanoyl, n-C18:0) [cytosol] => Phosphatidylglycerol (dioctadecanoyl, n-C18:0) [periplasm] + ADP C10H12N5O10P2 [cytosol] + H+ [cytosol] + Phosphate [cytosol] | several | - | - | -
PG181abcpp: Phosphatidylglycerol transport via ABC system (n-C18:1, periplasm) | ATP C10H12N5O13P3 [cytosol] + H2O [cytosol] + Phosphatidylglycerol (dioctadec-11-enoyl, n-C18:1) [cytosol] => ADP C10H12N5O10P2 [cytosol] + H+ [cytosol] + Phosphate [cytosol] + Phosphatidylglycerol (dioctadec-11-enoyl, n-C18:1) [periplasm] | several | - | - | -
PGP120abcpp: Phosphatidylglycerophosphate transport via ABC system (n-C12:0, periplasm) | Phosphatidylglycerophosphate (didodecanoyl, n-C12:0) [cytosol] + ATP C10H12N5O13P3 [cytosol] + H2O [cytosol] => Phosphatidylglycerophosphate (didodecanoyl, n-C12:0) [periplasm] + ADP C10H12N5O10P2 [cytosol] + H+ [cytosol] + Phosphate [cytosol] | several | - | - | -
PGP140abcpp: Phosphatidylglycerophosphate transport via ABC system (n-C14:0, periplasm) | Phosphatidylglycerophosphate (ditetradecanoyl, n-C14:0) [cytosol] + ATP C10H12N5O13P3 [cytosol] + H2O [cytosol] => Phosphatidylglycerophosphate (ditetradecanoyl, n-C14:0) [periplasm] + ADP C10H12N5O10P2 [cytosol] + H+ [cytosol] + Phosphate [cytosol] | several | - | - | -
PGP141abcpp: Phosphatidylglycerophosphate transport via ABC system (n-C14:1, periplasm) | Phosphatidylglycerophosphate (ditetradec-7-enoyl, n-C14:1) [cytosol] + ATP C10H12N5O13P3 [cytosol] + H2O [cytosol] => Phosphatidylglycerophosphate (ditetradec-7-enoyl, n-C14:1) [periplasm] + ADP C10H12N5O10P2 [cytosol] + H+ [cytosol] + Phosphate [cytosol] | several | - | - | -
PGP160abcpp: Phosphatidylglycerophosphate transport via ABC system (n-C16:0, periplasm) | Phosphatidylglycerophosphate (dihexadecanoyl, n-C16:0) [cytosol] + ATP C10H12N5O13P3 [cytosol] + H2O [cytosol] => Phosphatidylglycerophosphate (dihexadecanoyl, n-C16:0) [periplasm] + ADP C10H12N5O10P2 [cytosol] + H+ [cytosol] + Phosphate [cytosol] | several | - | - | -
PGP161abcpp: Phosphatidylglycerophosphate transport via ABC system (n-C16:1, periplasm) | Phosphatidylglycerophosphate (dihexadec-9-enoyl, n-C16:1) [cytosol] + ATP C10H12N5O13P3 [cytosol] + H2O [cytosol] => Phosphatidylglycerophosphate (dihexadec-9-enoyl, n-C16:1) [periplasm] + ADP C10H12N5O10P2 [cytosol] + H+ [cytosol] + Phosphate [cytosol] | several | - | - | -
PGP180abcpp: Phosphatidylglycerophosphate transport via ABC system (n-C18:0, periplasm) | Phosphatidylglycerophosphate (dioctadecanoyl, n-C18:0) [cytosol] + ATP C10H12N5O13P3 [cytosol] + H2O [cytosol] => Phosphatidylglycerophosphate (dioctadecanoyl, n-C18:0) [periplasm] + ADP C10H12N5O10P2 [cytosol] + H+ [cytosol] + Phosphate [cytosol] | several | - | - | -